Pentose phosphate pathway in Escherichia coli (genome 562.13557)
Subsystem of BiGGr 562_13557, a genome-scale metabolic model of Escherichia coli (genome 562.13557). It holds 12 reactions and 13 genes.
The model file names no subsystems; reactions are grouped by the subsystem or pathway that their identifiers have in BiGG, VMH, KEGG or MetaCyc, so a group may be only a fragment of its pathway.

reaction | equation | compartment | EC | gene rule | PMID
G6PDH2r: glucose 6-phosphate dehydrogenase | D-glucopyranose 6-phosphate(2-) + NADP(3-) <-> 6-O-phosphonato-D-glucono-1,5-lactone(2-) + hydron + NADPH(4-) | cytosol | 1.1.1.363, 1.1.1.49 | CEFGEMMK_02417 | -
PGL: 6-phosphogluconolactonase | 6-O-phosphonato-D-glucono-1,5-lactone(2-) + H2O -> 6-phosphonatooxy-D-gluconate + hydron | cytosol | 3.1.1.31 | CEFGEMMK_00791 | -
EDD: 6-phosphogluconate dehydratase | 6-phosphonatooxy-D-gluconate -> 2-dehydro-3-deoxy-6-phosphonato-D-gluconate(3-) + H2O | cytosol | 4.2.1.12 | CEFGEMMK_02416 | -
EDA: 2-dehydro-3-deoxy-phosphogluconate aldolase | 2-dehydro-3-deoxy-6-phosphonato-D-gluconate(3-) -> glyceraldehyde 3-phosphate(2-) + pyruvate | cytosol | 4.1.2.14, 4.1.2.55 | CEFGEMMK_02415 | -
TALA: transaldolase | glyceraldehyde 3-phosphate(2-) + sedoheptulose 7-phosphate(2-) <-> D-erythrose 4-phosphate(2-) + beta-D-fructofuranose 6-phosphate(2-) | cytosol | 2.2.1.2 | CEFGEMMK_00007 or CEFGEMMK_03219 | -
FBA3: Sedoheptulose 1,7-bisphosphate D-glyceraldehyde-3-phosphate-lyase | sedoheptulose 1,7-bisphosphate(4-) <-> glycerone phosphate(2-) + D-erythrose 4-phosphate(2-) | cytosol | 4.1.2, 4.1.2.13 | CEFGEMMK_03710 | -
TKT2: transketolase | D-erythrose 4-phosphate(2-) + D-xylulose 5-phosphate(2-) <-> beta-D-fructofuranose 6-phosphate(2-) + glyceraldehyde 3-phosphate(2-) | cytosol | 2.2.1.1 | CEFGEMMK_03724 or CEFGEMMK_03220 | -
TKT1: transketolase | D-ribofuranose 5-phosphate(2-) + D-xylulose 5-phosphate(2-) <-> glyceraldehyde 3-phosphate(2-) + sedoheptulose 7-phosphate(2-) | cytosol | 2.2.1.1 | CEFGEMMK_03724 or CEFGEMMK_03220 | -
PFK_3: phosphofructokinase (s7p) | ATP(4-) + sedoheptulose 7-phosphate(2-) -> ADP(3-) + hydron + sedoheptulose 1,7-bisphosphate(4-) | cytosol | 2.7.1, 2.7.1.11 | CEFGEMMK_04823 | -
GND: phosphogluconate dehydrogenase | 6-phosphonatooxy-D-gluconate + NADP(3-) -> CO2 + NADPH(4-) + D-ribulose 5-phosphate(2-) | cytosol | 1.1.1.351, 1.1.1.44 | CEFGEMMK_02682 | -
RPE: ribulose 5-phosphate 3-epimerase | D-ribulose 5-phosphate(2-) <-> D-xylulose 5-phosphate(2-) | cytosol | 5.1.3.1 | CEFGEMMK_04140 | -
RPI: ribose-5-phosphate isomerase | D-ribofuranose 5-phosphate(2-) <-> D-ribulose 5-phosphate(2-) | cytosol | 5.3.1.6 | CEFGEMMK_03699 | -

Genes: CEFGEMMK_04823, CEFGEMMK_02415, CEFGEMMK_00791, CEFGEMMK_04140, CEFGEMMK_00007, CEFGEMMK_03219, CEFGEMMK_03724, CEFGEMMK_03220, CEFGEMMK_02416, CEFGEMMK_02682, CEFGEMMK_02417, CEFGEMMK_03710, CEFGEMMK_03699